One subsystem of RA8 (SystemsBioinformatics/pub-data), a genome-scale metabolic model of Pseudomonas putida KT2440: 5 reactions and 9 genes.

1. 2-iminobutanoate deaminase
   2-iminobutanoate + H+ + H2O → 2-oxobutanoate + ammonium  (system)
   Genes: PP_5303

2. pyruvate:2-oxobutanoate acetaldehydetransferase (decarboxylating);acetohydroxybutanoate synthase;(S)-2-aceto-2-hydroxybutanoate synthase, EC 2.2.1.6
   2-oxobutanoate + H+ + pyruvate → (S)-2-aceto-2-hydroxybutanoate + CO2  (system)
   Genes: PP_1394 or PP_3723 or PP_4679 or PP_4680

3. (R)-2,3-dihydroxy-3-methylpentanoate isomeroreductase;2-aceto-2-hydroxy-butyrate:NADPH+ oxidoreductase (isomerizing), EC 1.1.1.86
   (S)-2-aceto-2-hydroxybutanoate + NADPH + H+ → (R)-2,3-dihydroxy-3-methylpentanoate + NADP+  (system)
   Genes: PP_4678

4. dihydroxy-acid dehydratase;2,3-dihydroxy-3-methylvalerate hydro-lyase;(R)-2,3-dihydroxy-3-methylpentanoate dehydratase, EC 4.2.1.9
   (R)-2,3-dihydroxy-3-methylpentanoate → (S)-3-methyl-2-oxopentanoate + H2O  (system)
   Genes: PP_5128

5. threonine dehydratase;threonine deaminase
   L-threonine ⇌ (2Z)-2-aminobut-2-enoate + H+ + H2O  (system)
   Genes: PP_3446 or PP_5149

Genes: PP_5303, PP_3446, PP_5149, PP_1394, PP_3723, PP_4679, PP_4680, PP_5128, PP_4678

Subsystem: L-isoleucine biosynthesis I (from threonine)